One subsystem of KBase model GCF_000006765.1, a genome-scale metabolic model of Pseudomonas aeruginosa PAO1: 22 reactions and 37 genes.
The model file names no subsystems; reactions are grouped by the subsystem or pathway that their identifiers have in BiGG, VMH, KEGG or MetaCyc, so a group may be only a fragment of its pathway.

reaction | equation | compartment | EC | gene rule | PMID
ATP:oxaloacetate carboxy-lyase (transphosphorylating;phosphoenolpyruvate-forming) | ATP + Oxaloacetate → ADP + CO2 + Phosphoenolpyruvate | cytosol | 4.1.1.49 | pckA [PA5192] | -
ATP:pyruvate 2-O-phosphotransferase | ATP + Pyruvate ⇌ ADP + Phosphoenolpyruvate + H+ | cytosol | 2.7.1.40 | pykF [PA1498] and pykA [PA4329] | -
2-phospho-D-glycerate hydro-lyase (phosphoenolpyruvate-forming) | 2-Phospho-D-glycerate ⇌ H2O + Phosphoenolpyruvate | cytosol | 4.2.1.11 | eno [PA3635] | -
(S)-Lactate:NAD+ oxidoreductase | NAD + L-Lactate ⇌ NADH + Pyruvate + H+ | cytosol | 1.1.1.27 | lldD [PA4771] and lldA [PA2382] | -
pyruvate:thiamin diphosphate acetaldehydetransferase (decarboxylating) | Pyruvate + TPP + H+ → CO2 + 2-Hydroxyethyl-ThPP | cytosol | 1.2.4.1, 2.2.1.6, 4.1.1.1 | (ilvI [PA4696] and ilvH [PA4695]) or aceE [PA5015] | -
2-(alpha-Hydroxyethyl)thiamine diphosphate:lipoamide | Lipoamide + 2-Hydroxyethyl-ThPP ⇌ TPP + S-Acetyldihydrolipoamide | cytosol | 1.2.4.1 | aceE [PA5015] | -
acetyl-CoA:enzyme N6-(dihydrolipoyl)lysine S-acetyltransferase | Acetyl-CoA + Dihydrolipoamide ⇌ CoA + S-Acetyldihydrolipoamide | cytosol | 2.3.1.12 | aceF [PA5016] or PA4152 | -
glycogen synthase (ADPGlc) | ADPglucose + glycogen(n-1) ⇌ ADP + Glycogen | cytosol | 2.4.1.21 | PA2165 | -
2-Phospho-D-glycerate 2,3-phosphomutase | 2-Phospho-D-glycerate ⇌ 3-Phosphoglycerate | cytosol | 5.4.2.1, 5.4.2.11, 5.4.2.12 | pgm [PA5131] | -
ATP:3-phospho-D-glycerate 1-phosphotransferase | ATP + 3-Phosphoglycerate ⇌ ADP + 1,3-Bisphospho-D-glycerate | cytosol | 2.7.2.3 | pgk [PA0552] | -
D-Glyceraldehyde-3-phosphate:NAD+ oxidoreductase(phosphorylating) | NAD + Phosphate + Glyceraldehyde3-phosphate ⇌ NADH + H+ + 1,3-Bisphospho-D-glycerate | cytosol | 1.2.1.12, 1.2.1.59 | gapA [PA3195] | -
3-Phospho-D-glyceroyl phosphate phosphohydrolase | H2O + 1,3-Bisphospho-D-glycerate → Phosphate + H+ + 3-Phosphoglycerate | cytosol | 3.6.1.7 | PA0954 | -
D-Glyceraldehyde-3-phosphate:NADP+ oxidoreductase(phosphorylating) | NADPH + H+ + 1,3-Bisphospho-D-glycerate → NADP + Phosphate + Glyceraldehyde3-phosphate | cytosol | 1.2.1.13, 1.2.1.59 | PA3001 | -
D-glyceraldehyde-3-phosphate aldose-ketose-isomerase | Glyceraldehyde3-phosphate ⇌ Glycerone-phosphate | cytosol | 5.3.1.1 | tpiA [PA4748] | -
Ethanol:NAD+ oxidoreductase | NAD + Ethanol ⇌ NADH + H+ + Acetaldehyde | cytosol | 1.1.1.1, 1.1.1.71 | PA1991 and PA5186 and adhA [PA5427] and PA1146 and PA2275 and PA2119 | -
Acetaldehyde:NAD+ oxidoreductase | H2O + NAD + Acetaldehyde → NADH + Acetate + 2 H+ | cytosol | 1.2.1.3, 1.2.1.5 | PA0219 and PA4022 and PA0366 and PA4189 and PA5312 and exaC [PA1984] | -
Acetate:CoA ligase (AMP-forming) | ATP + CoA + Acetate ⇌ PPi + AMP + Acetyl-CoA + H+ | cytosol | 6.2.1.1 | acsB [PA4733] and acsA [PA0887] | -
alpha-D-Glucose 1-phosphate 1,6-phosphomutase | Glucose-1-phosphate ⇌ D-glucose-6-phosphate | cytosol | 5.4.2.2, 5.4.2.5 | algC [PA5322] | -
alpha-D-Glucose 6-phosphate ketol-isomerase | D-glucose-6-phosphate ⇌ beta-D-Glucose 6-phosphate | cytosol | 5.1.3.15, 5.3.1.9 | pgi [PA4732] | -
beta-D-Glucose 6-phosphate ketol-isomerase | beta-D-Glucose 6-phosphate ⇌ D-fructose-6-phosphate | cytosol | 5.3.1.9 | pgi [PA4732] | -
ATP:beta-D-glucose 6-phosphotransferase | ATP + beta-D-Glucose ⇌ ADP + H+ + beta-D-Glucose 6-phosphate | cytosol | 2.7.1.1, 2.7.1.2 | glk [PA3193] | -
D-glucose 1-epimerase | D-Glucose ⇌ beta-D-Glucose | cytosol | 5.1.3.3 | PA3185 and PA5422 | -

Subsystem: Glycolysis / Gluconeogenesis